EMBL GEMs Prevotella nanceiensis DSM 19126 JCM 15639: Nucleotides and nucleic acids
Organism: Prevotella nanceiensis DSM 19126 JCM 15639
4 reactions and 1 gene.
The model file names no subsystems; reactions are grouped by the subsystem or pathway that their identifiers have in BiGG, VMH, KEGG or MetaCyc, so a group may be only a fragment of its pathway.

1. 3  nucleotidase  3  AMP (3NUCLE1), EC 3.1.3.6
   H2O + 3'-AMP → Adenosine + Phosphate  (cytosol)
   Genes: A3GM_RS0101780 [WP_018361669_1]

2. 3  nucleotidase  3  UMP (3NUCLE2), EC 3.1.3.6
   H2O + 3'-UMP → Phosphate + Uridine  (cytosol)
   Genes: A3GM_RS0101780 [WP_018361669_1]

3. 3  nucleotidase  3  cMP (3NUCLE3), EC 3.1.3.6
   H2O + 3'-cmp → Cytidine + Phosphate  (cytosol)
   Genes: A3GM_RS0101780 [WP_018361669_1]

4. 3  nucleotidase  guanosine 3  phosphate (3NUCLE4), EC 3.1.3.6
   H2O + 3'-GMP → Guanosine + Phosphate  (cytosol)
   Genes: A3GM_RS0101780 [WP_018361669_1]